One subsystem of pcLactis_Model (pcLactis), a genome-scale metabolic model of Lactococcus cremoris subsp. cremoris MG1363: 1951 reactions and 1 gene (part 3 of 15).

- ARGabc_Enzyme → llmg_1979_2mer_degradation + llmg_1978_2mer_degradation + llmg_0535_assumed_Monomer_degradation in the cytosol. R_M_ARGabc_Enzyme_degradation, no gene assigned.
- 67 ATP C10H12N5O13P3 + 335 H2O + llmg_0535_assumed_Monomer_degradation → 25 L-Alanine + 335 H+ + 67 Phosphate + L-Cysteine + 16 L-Aspartate + 14 L-Glutamate + 6 L-Phenylalanine + 22 gly + 18 L-Isoleucine + 35 L-Lysine + 19 L-Leucine + 67 ADP C10H12N5O10P2 + 10 L-Glutamine + 3 L-Methionine + L-Arginine + 19 L-Asparagine + 24 L-Serine + 7 L-Proline + 29 L-Valine + 8 L-Tyrosine + 12 L-Threonine in the cytosol. R_llmg_0535_Monomer_degradation, encoded by Clp_Protease_Complex_Enzyme_c.
- 122 ATP C10H12N5O13P3 + 608 H2O + llmg_1978_2mer_degradation → 34 L-Alanine + 608 H+ + 122 Phosphate + 2 L-Cysteine + 26 L-Aspartate + 42 L-Glutamate + 24 L-Phenylalanine + 36 gly + 6 L-Histidine + 22 L-Isoleucine + 44 L-Lysine + 48 L-Leucine + 122 ADP C10H12N5O10P2 + 24 L-Glutamine + 30 L-Methionine + 14 L-Arginine + 20 L-Asparagine + 18 L-Serine + 20 L-Proline + 44 L-Valine + 8 L-Tyrosine + 26 L-Threonine in the cytosol. R_llmg_1978_2mer_degradation, encoded by Clp_Protease_Complex_Enzyme_c.
- 114 ATP C10H12N5O13P3 + 568 H2O + llmg_1979_2mer_degradation → 36 L-Alanine + 568 H+ + 114 Phosphate + 8 L-Aspartate + 14 L-Glutamate + 28 L-Phenylalanine + 38 gly + 54 L-Isoleucine + 18 L-Lysine + 58 L-Leucine + 114 ADP C10H12N5O10P2 + 18 L-Glutamine + 18 L-Methionine + 16 L-Arginine + 16 L-Asparagine + 22 L-Serine + 22 L-Proline + 2 L-Tryptophan + 42 L-Valine + 20 L-Tyrosine + 26 L-Threonine in the cytosol. R_llmg_1979_2mer_degradation, encoded by Clp_Protease_Complex_Enzyme_c.
- ARGt2r_Enzyme → dummy_assumed_Monomer_degradation in the cytosol. R_M_ARGt2r_Enzyme_degradation, no gene assigned.
- ARSNAt1_Enzyme → llmg_1250_assumed_Monomer_degradation in the cytosol. R_M_ARSNAt1_Enzyme_degradation, no gene assigned.
- 88 ATP C10H12N5O13P3 + 437 H2O + llmg_1250_assumed_Monomer_degradation → 27 L-Alanine + 437 H+ + 88 Phosphate + L-Cysteine + 6 L-Aspartate + 12 L-Glutamate + 34 L-Phenylalanine + 27 gly + 3 L-Histidine + 39 L-Isoleucine + 21 L-Lysine + 42 L-Leucine + 88 ADP C10H12N5O10P2 + 4 L-Glutamine + 12 L-Methionine + 4 L-Arginine + 9 L-Asparagine + 20 L-Serine + 14 L-Proline + 6 L-Tryptophan + 39 L-Valine + 13 L-Tyrosine + 17 L-Threonine in the cytosol. R_llmg_1250_Monomer_degradation, encoded by Clp_Protease_Complex_Enzyme_c.
- ARSNAtATPase_Enzyme → llmg_1248_Monomer_degradation in the cytosol. R_M_ARSNAtATPase_Enzyme_degradation, no gene assigned.
- 143 ATP C10H12N5O13P3 + 713 H2O + llmg_1248_Monomer_degradation → 46 L-Alanine + 713 H+ + 143 Phosphate + 4 L-Cysteine + 38 L-Aspartate + 53 L-Glutamate + 19 L-Phenylalanine + 30 gly + 9 L-Histidine + 30 L-Isoleucine + 45 L-Lysine + 59 L-Leucine + 143 ADP C10H12N5O10P2 + 21 L-Glutamine + 10 L-Methionine + 16 L-Arginine + 25 L-Asparagine + 39 L-Serine + 24 L-Proline + 5 L-Tryptophan + 39 L-Valine + 17 L-Tyrosine + 42 L-Threonine in the cytosol. R_llmg_1248_Monomer_degradation, encoded by Clp_Protease_Complex_Enzyme_c.
- ARSt1_Enzyme → llmg_1250_assumed_Monomer_degradation in the cytosol. R_M_ARSt1_Enzyme_degradation, no gene assigned.
- ARStATPase_Enzyme → llmg_1248_Monomer_degradation in the cytosol. R_M_ARStATPase_Enzyme_degradation, no gene assigned.
- ASAD_fwd_Enzyme → llmg_0871_2mer_degradation in the cytosol. R_M_ASAD_fwd_Enzyme_degradation, no gene assigned.
- 180 ATP C10H12N5O13P3 + 900 H2O + llmg_0871_2mer_degradation → 78 L-Alanine + 900 H+ + 180 Phosphate + 6 L-Cysteine + 32 L-Aspartate + 70 L-Glutamate + 20 L-Phenylalanine + 46 gly + 14 L-Histidine + 54 L-Isoleucine + 38 L-Lysine + 56 L-Leucine + 180 ADP C10H12N5O10P2 + 26 L-Glutamine + 14 L-Methionine + 34 L-Arginine + 32 L-Asparagine + 44 L-Serine + 26 L-Proline + 4 L-Tryptophan + 66 L-Valine + 22 L-Tyrosine + 40 L-Threonine in the cytosol. R_llmg_0871_2mer_degradation, encoded by Clp_Protease_Complex_Enzyme_c.
- ASAD_rvs_Enzyme → llmg_0871_2mer_degradation in the cytosol. R_M_ASAD_rvs_Enzyme_degradation, no gene assigned.
- ASNN_Enzyme → llmg_1823_assumed_Monomer_degradation in the cytosol. R_M_ASNN_Enzyme_degradation, no gene assigned.
- 81 ATP C10H12N5O13P3 + 403 H2O + llmg_1823_assumed_Monomer_degradation → 23 L-Alanine + 403 H+ + 81 Phosphate + L-Cysteine + 19 L-Aspartate + 18 L-Glutamate + 12 L-Phenylalanine + 24 gly + 10 L-Histidine + 23 L-Isoleucine + 16 L-Lysine + 36 L-Leucine + 81 ADP C10H12N5O10P2 + 8 L-Glutamine + 10 L-Methionine + 10 L-Arginine + 22 L-Asparagine + 20 L-Serine + 13 L-Proline + 27 L-Valine + 6 L-Tyrosine + 25 L-Threonine in the cytosol. R_llmg_1823_Monomer_degradation, encoded by Clp_Protease_Complex_Enzyme_c.
- ASNS1_1_Enzyme → llmg_0372_2mer_degradation in the cytosol. R_M_ASNS1_1_Enzyme_degradation, no gene assigned.
- 266 ATP C10H12N5O13P3 + 1324 H2O + llmg_0372_2mer_degradation → 78 L-Alanine + 1324 H+ + 266 Phosphate + 16 L-Cysteine + 78 L-Aspartate + 98 L-Glutamate + 66 L-Phenylalanine + 70 gly + 26 L-Histidine + 56 L-Isoleucine + 66 L-Lysine + 102 L-Leucine + 266 ADP C10H12N5O10P2 + 10 L-Glutamine + 34 L-Methionine + 52 L-Arginine + 26 L-Asparagine + 62 L-Serine + 42 L-Proline + 10 L-Tryptophan + 56 L-Valine + 52 L-Tyrosine + 60 L-Threonine in the cytosol. R_llmg_0372_2mer_degradation, encoded by Clp_Protease_Complex_Enzyme_c.
- ASNS1_2_Enzyme → llmg_2506_assumed_Monomer_degradation in the cytosol. R_M_ASNS1_2_Enzyme_degradation, no gene assigned.
- 156 ATP C10H12N5O13P3 + 780 H2O + llmg_2506_assumed_Monomer_degradation → 39 L-Alanine + 780 H+ + 156 Phosphate + 2 L-Cysteine + 44 L-Aspartate + 57 L-Glutamate + 47 L-Phenylalanine + 40 gly + 17 L-Histidine + 33 L-Isoleucine + 52 L-Lysine + 56 L-Leucine + 156 ADP C10H12N5O10P2 + 21 L-Glutamine + 18 L-Methionine + 28 L-Arginine + 22 L-Asparagine + 36 L-Serine + 22 L-Proline + 7 L-Tryptophan + 32 L-Valine + 27 L-Tyrosine + 25 L-Threonine in the cytosol. R_llmg_2506_Monomer_degradation, encoded by Clp_Protease_Complex_Enzyme_c.
- ASNt2r_Enzyme → dummy_assumed_Monomer_degradation in the cytosol. R_M_ASNt2r_Enzyme_degradation, no gene assigned.
- ASPCT_Enzyme → llmg_0893_3mer_degradation in the cytosol. R_M_ASPCT_Enzyme_degradation, no gene assigned.
- 231 ATP C10H12N5O13P3 + 1155 H2O + llmg_0893_3mer_degradation → 75 L-Alanine + 1155 H+ + 231 Phosphate + 9 L-Cysteine + 57 L-Aspartate + 72 L-Glutamate + 39 L-Phenylalanine + 66 gly + 42 L-Histidine + 54 L-Isoleucine + 48 L-Lysine + 99 L-Leucine + 231 ADP C10H12N5O10P2 + 33 L-Glutamine + 33 L-Methionine + 39 L-Arginine + 36 L-Asparagine + 75 L-Serine + 21 L-Proline + 3 L-Tryptophan + 54 L-Valine + 30 L-Tyrosine + 42 L-Threonine in the cytosol. R_llmg_0893_3mer_degradation, encoded by Clp_Protease_Complex_Enzyme_c.
- ASPK_fwd_Enzyme → llmg_1820_2mer_degradation in the cytosol. R_M_ASPK_fwd_Enzyme_degradation, no gene assigned.
- 226 ATP C10H12N5O13P3 + 1124 H2O + llmg_1820_2mer_degradation → 82 L-Alanine + 1124 H+ + 226 Phosphate + 2 L-Cysteine + 52 L-Aspartate + 58 L-Glutamate + 42 L-Phenylalanine + 62 gly + 22 L-Histidine + 78 L-Isoleucine + 52 L-Lysine + 68 L-Leucine + 226 ADP C10H12N5O10P2 + 18 L-Glutamine + 16 L-Methionine + 40 L-Arginine + 36 L-Asparagine + 80 L-Serine + 30 L-Proline + 2 L-Tryptophan + 72 L-Valine + 42 L-Tyrosine + 46 L-Threonine in the cytosol. R_llmg_1820_2mer_degradation, encoded by Clp_Protease_Complex_Enzyme_c.
- ASPK_rvs_Enzyme → llmg_1820_2mer_degradation in the cytosol. R_M_ASPK_rvs_Enzyme_degradation, no gene assigned.
- ASPR_fwd_Enzyme → llmg_2504_2mer_degradation in the cytosol. R_M_ASPR_fwd_Enzyme_degradation, no gene assigned.
- 120 ATP C10H12N5O13P3 + 598 H2O + llmg_2504_2mer_degradation → 30 L-Alanine + 598 H+ + 120 Phosphate + 6 L-Cysteine + 32 L-Aspartate + 50 L-Glutamate + 16 L-Phenylalanine + 18 gly + 18 L-Histidine + 38 L-Isoleucine + 24 L-Lysine + 46 L-Leucine + 120 ADP C10H12N5O10P2 + 14 L-Glutamine + 14 L-Methionine + 20 L-Arginine + 30 L-Asparagine + 20 L-Serine + 16 L-Proline + 30 L-Valine + 24 L-Tyrosine + 34 L-Threonine in the cytosol. R_llmg_2504_2mer_degradation, encoded by Clp_Protease_Complex_Enzyme_c.
- ASPR_rvs_Enzyme → llmg_2504_2mer_degradation in the cytosol. R_M_ASPR_rvs_Enzyme_degradation, no gene assigned.
- ASPTA2_fwd_Enzyme → llmg_2019_2mer_degradation in the cytosol. R_M_ASPTA2_fwd_Enzyme_degradation, no gene assigned.
- 196 ATP C10H12N5O13P3 + 980 H2O + llmg_2019_2mer_degradation → 100 L-Alanine + 980 H+ + 196 Phosphate + 2 L-Cysteine + 36 L-Aspartate + 58 L-Glutamate + 34 L-Phenylalanine + 46 gly + 8 L-Histidine + 52 L-Isoleucine + 54 L-Lysine + 64 L-Leucine + 196 ADP C10H12N5O10P2 + 26 L-Glutamine + 22 L-Methionine + 22 L-Arginine + 36 L-Asparagine + 38 L-Serine + 32 L-Proline + 10 L-Tryptophan + 52 L-Valine + 32 L-Tyrosine + 62 L-Threonine in the cytosol. R_llmg_2019_2mer_degradation, encoded by Clp_Protease_Complex_Enzyme_c.
- ASPTA2_rvs_Enzyme → llmg_2019_2mer_degradation in the cytosol. R_M_ASPTA2_rvs_Enzyme_degradation, no gene assigned.
- ASPTA4_fwd_Enzyme → llmg_2019_2mer_degradation in the cytosol. R_M_ASPTA4_fwd_Enzyme_degradation, no gene assigned.
- ASPTA4_rvs_Enzyme → llmg_2019_2mer_degradation in the cytosol. R_M_ASPTA4_rvs_Enzyme_degradation, no gene assigned.
- ASPTA_fwd_Enzyme → llmg_2019_2mer_degradation in the cytosol. R_M_ASPTA_fwd_Enzyme_degradation, no gene assigned.
- ASPTA_rvs_Enzyme → llmg_2019_2mer_degradation in the cytosol. R_M_ASPTA_rvs_Enzyme_degradation, no gene assigned.
- ASPt2r_fwd_Enzyme → dummy_assumed_Monomer_degradation in the cytosol. R_M_ASPt2r_fwd_Enzyme_degradation, no gene assigned.
- ASPt2r_rvs_Enzyme → dummy_assumed_Monomer_degradation in the cytosol. R_M_ASPt2r_rvs_Enzyme_degradation, no gene assigned.
- ASR2_Enzyme → llmg_0902_Monomer_degradation in the cytosol. R_M_ASR2_Enzyme_degradation, no gene assigned.
- 34 ATP C10H12N5O13P3 + 167 H2O + llmg_0902_Monomer_degradation → 9 L-Alanine + 167 H+ + 34 Phosphate + 5 L-Cysteine + 12 L-Aspartate + 9 L-Glutamate + 4 L-Phenylalanine + 8 gly + 5 L-Histidine + 12 L-Isoleucine + 8 L-Lysine + 11 L-Leucine + 34 ADP C10H12N5O10P2 + 4 L-Glutamine + 4 L-Methionine + 7 L-Arginine + 5 L-Asparagine + 8 L-Serine + 4 L-Proline + 2 L-Tryptophan + 7 L-Valine + 3 L-Tyrosine + 7 L-Threonine in the cytosol. R_llmg_0902_Monomer_degradation, encoded by Clp_Protease_Complex_Enzyme_c.
- ATPPRT_Enzyme → llmg_1296_4mer_degradation in the cytosol. R_M_ATPPRT_Enzyme_degradation, no gene assigned.
- 208 ATP C10H12N5O13P3 + 1036 H2O + llmg_1296_4mer_degradation → 48 L-Alanine + 1036 H+ + 208 Phosphate + 4 L-Cysteine + 64 L-Aspartate + 64 L-Glutamate + 44 L-Phenylalanine + 52 gly + 8 L-Histidine + 96 L-Isoleucine + 72 L-Lysine + 68 L-Leucine + 208 ADP C10H12N5O10P2 + 32 L-Glutamine + 20 L-Methionine + 40 L-Arginine + 36 L-Asparagine + 28 L-Serine + 16 L-Proline + 76 L-Valine + 20 L-Tyrosine + 44 L-Threonine in the cytosol. R_llmg_1296_4mer_degradation, encoded by Clp_Protease_Complex_Enzyme_c.
- ATPS3r_fwd_Enzyme → llmg_1948_3mer_degradation + llmg_1949_Monomer_degradation + llmg_1945_Monomer_degradation + llmg_1946_3mer_degradation + llmg_1947_Monomer_degradation + llmg_1952_14mer_degradation + llmg_1951_Monomer_degradation + llmg_1950_2mer_degradation in the cytosol. R_M_ATPS3r_fwd_Enzyme_degradation, no gene assigned.
- 35 ATP C10H12N5O13P3 + 174 H2O + llmg_1945_Monomer_degradation → 14 L-Alanine + 174 H+ + 35 Phosphate + 10 L-Aspartate + 13 L-Glutamate + 6 gly + 5 L-Histidine + 15 L-Isoleucine + 8 L-Lysine + 9 L-Leucine + 35 ADP C10H12N5O10P2 + L-Glutamine + 2 L-Methionine + 10 L-Arginine + 9 L-Asparagine + 9 L-Serine + 3 L-Proline + 14 L-Valine + 3 L-Tyrosine + 9 L-Threonine in the cytosol. R_llmg_1945_Monomer_degradation, encoded by Clp_Protease_Complex_Enzyme_c.
- 351 ATP C10H12N5O13P3 + 1752 H2O + llmg_1946_3mer_degradation → 114 L-Alanine + 1752 H+ + 351 Phosphate + 90 L-Aspartate + 114 L-Glutamate + 54 L-Phenylalanine + 141 gly + 21 L-Histidine + 90 L-Isoleucine + 69 L-Lysine + 123 L-Leucine + 351 ADP C10H12N5O10P2 + 57 L-Glutamine + 33 L-Methionine + 63 L-Arginine + 36 L-Asparagine + 66 L-Serine + 63 L-Proline + 3 L-Tryptophan + 135 L-Valine + 39 L-Tyrosine + 93 L-Threonine in the cytosol. R_llmg_1946_3mer_degradation, encoded by Clp_Protease_Complex_Enzyme_c.
- 72 ATP C10H12N5O13P3 + 359 H2O + llmg_1947_Monomer_degradation → 31 L-Alanine + 359 H+ + 72 Phosphate + L-Cysteine + 12 L-Aspartate + 26 L-Glutamate + 7 L-Phenylalanine + 13 gly + 6 L-Histidine + 20 L-Isoleucine + 21 L-Lysine + 20 L-Leucine + 72 ADP C10H12N5O10P2 + 11 L-Glutamine + 9 L-Methionine + 13 L-Arginine + 14 L-Asparagine + 24 L-Serine + 6 L-Proline + 20 L-Valine + 11 L-Tyrosine + 23 L-Threonine in the cytosol. R_llmg_1947_Monomer_degradation, encoded by Clp_Protease_Complex_Enzyme_c.
- 375 ATP C10H12N5O13P3 + 1869 H2O + llmg_1948_3mer_degradation → 144 L-Alanine + 1869 H+ + 375 Phosphate + 3 L-Cysteine + 102 L-Aspartate + 99 L-Glutamate + 51 L-Phenylalanine + 132 gly + 15 L-Histidine + 102 L-Isoleucine + 84 L-Lysine + 156 L-Leucine + 375 ADP C10H12N5O10P2 + 63 L-Glutamine + 33 L-Methionine + 72 L-Arginine + 51 L-Asparagine + 75 L-Serine + 57 L-Proline + 120 L-Valine + 48 L-Tyrosine + 90 L-Threonine in the cytosol. R_llmg_1948_3mer_degradation, encoded by Clp_Protease_Complex_Enzyme_c.
- 44 ATP C10H12N5O13P3 + 218 H2O + llmg_1949_Monomer_degradation → 18 L-Alanine + 218 H+ + 44 Phosphate + 7 L-Aspartate + 18 L-Glutamate + 8 L-Phenylalanine + 7 gly + 15 L-Isoleucine + 16 L-Lysine + 20 L-Leucine + 44 ADP C10H12N5O10P2 + 7 L-Glutamine + 5 L-Methionine + 3 L-Arginine + 12 L-Asparagine + 16 L-Serine + 12 L-Valine + 2 L-Tyrosine + 9 L-Threonine in the cytosol. R_llmg_1949_Monomer_degradation, encoded by Clp_Protease_Complex_Enzyme_c.
- 84 ATP C10H12N5O13P3 + 416 H2O + llmg_1950_2mer_degradation → 58 L-Alanine + 416 H+ + 84 Phosphate + 20 L-Aspartate + 28 L-Glutamate + 6 L-Phenylalanine + 12 gly + 28 L-Isoleucine + 24 L-Lysine + 38 L-Leucine + 84 ADP C10H12N5O10P2 + 22 L-Glutamine + 12 L-Arginine + 20 L-Asparagine + 24 L-Serine + 2 L-Proline + 2 L-Tryptophan + 22 L-Valine + 2 L-Tyrosine + 14 L-Threonine in the cytosol. R_llmg_1950_2mer_degradation, encoded by Clp_Protease_Complex_Enzyme_c.
- 59 ATP C10H12N5O13P3 + 295 H2O + llmg_1951_Monomer_degradation → 14 L-Alanine + 295 H+ + 59 Phosphate + L-Cysteine + 6 L-Aspartate + 8 L-Glutamate + 18 L-Phenylalanine + 19 gly + 3 L-Histidine + 18 L-Isoleucine + 12 L-Lysine + 32 L-Leucine + 59 ADP C10H12N5O10P2 + 5 L-Glutamine + 10 L-Methionine + 3 L-Arginine + 13 L-Asparagine + 13 L-Serine + 11 L-Proline + 8 L-Tryptophan + 23 L-Valine + 4 L-Tyrosine + 16 L-Threonine in the cytosol. R_llmg_1951_Monomer_degradation, encoded by Clp_Protease_Complex_Enzyme_c.
- 252 ATP C10H12N5O13P3 + 1232 H2O + llmg_1952_14mer_degradation → 196 L-Alanine + 1232 H+ + 252 Phosphate + 14 L-Aspartate + 42 L-Glutamate + 98 L-Phenylalanine + 126 gly + 98 L-Isoleucine + 14 L-Lysine + 140 L-Leucine + 252 ADP C10H12N5O10P2 + 28 L-Glutamine + 56 L-Methionine + 42 L-Arginine + 14 L-Asparagine + 28 L-Serine + 14 L-Proline + 42 L-Valine + 42 L-Threonine in the cytosol. R_llmg_1952_14mer_degradation, encoded by Clp_Protease_Complex_Enzyme_c.
- ATPS3r_rvs_Enzyme → llmg_1948_3mer_degradation + llmg_1949_Monomer_degradation + llmg_1945_Monomer_degradation + llmg_1946_3mer_degradation + llmg_1947_Monomer_degradation + llmg_1952_14mer_degradation + llmg_1951_Monomer_degradation + llmg_1950_2mer_degradation in the cytosol. R_M_ATPS3r_rvs_Enzyme_degradation, no gene assigned.
- ATPS_1_Enzyme → llmg_0547_assumed_Monomer_degradation in the cytosol. R_M_ATPS_1_Enzyme_degradation, no gene assigned.
- 194 ATP C10H12N5O13P3 + 967 H2O + llmg_0547_assumed_Monomer_degradation → 59 L-Alanine + 967 H+ + 194 Phosphate + 3 L-Cysteine + 33 L-Aspartate + 47 L-Glutamate + 40 L-Phenylalanine + 41 gly + 8 L-Histidine + 77 L-Isoleucine + 52 L-Lysine + 89 L-Leucine + 194 ADP C10H12N5O10P2 + 30 L-Glutamine + 18 L-Methionine + 27 L-Arginine + 42 L-Asparagine + 62 L-Serine + 16 L-Proline + 3 L-Tryptophan + 71 L-Valine + 15 L-Tyrosine + 41 L-Threonine in the cytosol. R_llmg_0547_Monomer_degradation, encoded by Clp_Protease_Complex_Enzyme_c.
- ATPS_2_Enzyme → llmg_1318_assumed_Monomer_degradation in the cytosol. R_M_ATPS_2_Enzyme_degradation, no gene assigned.
- 210 ATP C10H12N5O13P3 + 1050 H2O + llmg_1318_assumed_Monomer_degradation → 46 L-Alanine + 1050 H+ + 210 Phosphate + 7 L-Cysteine + 35 L-Aspartate + 58 L-Glutamate + 39 L-Phenylalanine + 45 gly + 9 L-Histidine + 95 L-Isoleucine + 79 L-Lysine + 100 L-Leucine + 210 ADP C10H12N5O10P2 + 29 L-Glutamine + 20 L-Methionine + 24 L-Arginine + 39 L-Asparagine + 63 L-Serine + 21 L-Proline + L-Tryptophan + 57 L-Valine + 21 L-Tyrosine + 53 L-Threonine in the cytosol. R_llmg_1318_Monomer_degradation, encoded by Clp_Protease_Complex_Enzyme_c.
- BGLA1_1_Enzyme → llmg_0190_2mer_degradation in the cytosol. R_M_BGLA1_1_Enzyme_degradation, no gene assigned.
- 240 ATP C10H12N5O13P3 + 1194 H2O + llmg_0190_2mer_degradation → 72 L-Alanine + 1194 H+ + 240 Phosphate + 62 L-Aspartate + 76 L-Glutamate + 40 L-Phenylalanine + 78 gly + 28 L-Histidine + 62 L-Isoleucine + 66 L-Lysine + 76 L-Leucine + 240 ADP C10H12N5O10P2 + 26 L-Glutamine + 18 L-Methionine + 34 L-Arginine + 46 L-Asparagine + 52 L-Serine + 40 L-Proline + 28 L-Tryptophan + 48 L-Valine + 62 L-Tyrosine + 42 L-Threonine in the cytosol. R_llmg_0190_2mer_degradation, encoded by Clp_Protease_Complex_Enzyme_c.
- BGLA1_2_Enzyme → llmg_1738_Monomer_degradation in the cytosol. R_M_BGLA1_2_Enzyme_degradation, no gene assigned.
- 113 ATP C10H12N5O13P3 + 565 H2O + llmg_1738_Monomer_degradation → 22 L-Alanine + 565 H+ + 113 Phosphate + 3 L-Cysteine + 33 L-Aspartate + 30 L-Glutamate + 31 L-Phenylalanine + 33 gly + 17 L-Histidine + 26 L-Isoleucine + 32 L-Lysine + 36 L-Leucine + 113 ADP C10H12N5O10P2 + 13 L-Glutamine + 19 L-Methionine + 17 L-Arginine + 29 L-Asparagine + 27 L-Serine + 15 L-Proline + 10 L-Tryptophan + 19 L-Valine + 25 L-Tyrosine + 16 L-Threonine in the cytosol. R_llmg_1738_Monomer_degradation, encoded by Clp_Protease_Complex_Enzyme_c.
- BGLA1_3_Enzyme → llmg_0441_Monomer_degradation in the cytosol. R_M_BGLA1_3_Enzyme_degradation, no gene assigned.
- BTDD_RR_fwd_Enzyme → llmg_1642_assumed_Monomer_degradation in the cytosol. R_M_BTDD_RR_fwd_Enzyme_degradation, no gene assigned.
- 89 ATP C10H12N5O13P3 + 444 H2O + llmg_1642_assumed_Monomer_degradation → 27 L-Alanine + 444 H+ + 89 Phosphate + 5 L-Cysteine + 23 L-Aspartate + 25 L-Glutamate + 11 L-Phenylalanine + 40 gly + 12 L-Histidine + 30 L-Isoleucine + 20 L-Lysine + 27 L-Leucine + 89 ADP C10H12N5O10P2 + 9 L-Glutamine + 4 L-Methionine + 10 L-Arginine + 14 L-Asparagine + 16 L-Serine + 19 L-Proline + 3 L-Tryptophan + 36 L-Valine + 6 L-Tyrosine + 19 L-Threonine in the cytosol. R_llmg_1642_Monomer_degradation, encoded by Clp_Protease_Complex_Enzyme_c.
- BTDD_RR_rvs_Enzyme → llmg_1642_assumed_Monomer_degradation in the cytosol. R_M_BTDD_RR_rvs_Enzyme_degradation, no gene assigned.
- BTDt_RR_fwd_Enzyme → dummy_assumed_Monomer_degradation in the cytosol. R_M_BTDt_RR_fwd_Enzyme_degradation, no gene assigned.
- BTDt_RR_rvs_Enzyme → dummy_assumed_Monomer_degradation in the cytosol. R_M_BTDt_RR_rvs_Enzyme_degradation, no gene assigned.
- BTNabc_1_Enzyme → llmg_0287_Monomer_degradation + llmg_0288_Monomer_degradation + llmg_0289_Monomer_degradation + llmg_0332_Monomer_degradation in the cytosol. R_M_BTNabc_1_Enzyme_degradation, no gene assigned.
- 69 ATP C10H12N5O13P3 + 345 H2O + llmg_0287_Monomer_degradation → 17 L-Alanine + 345 H+ + 69 Phosphate + 20 L-Aspartate + 30 L-Glutamate + 11 L-Phenylalanine + 20 gly + 3 L-Histidine + 23 L-Isoleucine + 16 L-Lysine + 28 L-Leucine + 69 ADP C10H12N5O10P2 + 7 L-Glutamine + 10 L-Methionine + 15 L-Arginine + 13 L-Asparagine + 18 L-Serine + 8 L-Proline + 2 L-Tryptophan + 21 L-Valine + 3 L-Tyrosine + 12 L-Threonine in the cytosol. R_llmg_0287_Monomer_degradation, encoded by Clp_Protease_Complex_Enzyme_c.
- 72 ATP C10H12N5O13P3 + 359 H2O + llmg_0288_Monomer_degradation → 21 L-Alanine + 359 H+ + 72 Phosphate + L-Cysteine + 14 L-Aspartate + 25 L-Glutamate + 15 L-Phenylalanine + 22 gly + 7 L-Histidine + 14 L-Isoleucine + 23 L-Lysine + 30 L-Leucine + 72 ADP C10H12N5O10P2 + 14 L-Glutamine + 7 L-Methionine + 6 L-Arginine + 6 L-Asparagine + 18 L-Serine + 14 L-Proline + L-Tryptophan + 27 L-Valine + 6 L-Tyrosine + 17 L-Threonine in the cytosol. R_llmg_0288_Monomer_degradation, encoded by Clp_Protease_Complex_Enzyme_c.
- 67 ATP C10H12N5O13P3 + 332 H2O + llmg_0289_Monomer_degradation → 10 L-Alanine + 332 H+ + 67 Phosphate + 11 L-Aspartate + 5 L-Glutamate + 16 L-Phenylalanine + 18 gly + 4 L-Histidine + 32 L-Isoleucine + 14 L-Lysine + 42 L-Leucine + 67 ADP C10H12N5O10P2 + 7 L-Glutamine + 15 L-Methionine + 14 L-Arginine + 5 L-Asparagine + 20 L-Serine + 10 L-Proline + 4 L-Tryptophan + 18 L-Valine + 7 L-Tyrosine + 14 L-Threonine in the cytosol. R_llmg_0289_Monomer_degradation, encoded by Clp_Protease_Complex_Enzyme_c.
- 46 ATP C10H12N5O13P3 + 227 H2O + llmg_0332_Monomer_degradation → 16 L-Alanine + 227 H+ + 46 Phosphate + L-Aspartate + 2 L-Glutamate + 15 L-Phenylalanine + 17 gly + 3 L-Histidine + 22 L-Isoleucine + 8 L-Lysine + 33 L-Leucine + 46 ADP C10H12N5O10P2 + 4 L-Glutamine + 3 L-Methionine + 2 L-Arginine + 4 L-Asparagine + 6 L-Serine + 7 L-Proline + 3 L-Tryptophan + 15 L-Valine + 4 L-Tyrosine + 17 L-Threonine in the cytosol. R_llmg_0332_Monomer_degradation, encoded by Clp_Protease_Complex_Enzyme_c.
- BTNabc_2_Enzyme → llmg_0287_Monomer_degradation + llmg_0288_Monomer_degradation + llmg_0289_Monomer_degradation + llmg_1964_Monomer_degradation in the cytosol. R_M_BTNabc_2_Enzyme_degradation, no gene assigned.
- 47 ATP C10H12N5O13P3 + 235 H2O + llmg_1964_Monomer_degradation → 11 L-Alanine + 235 H+ + 47 Phosphate + L-Cysteine + 2 L-Aspartate + 2 L-Glutamate + 18 L-Phenylalanine + 24 gly + 24 L-Isoleucine + 9 L-Lysine + 27 L-Leucine + 47 ADP C10H12N5O10P2 + 5 L-Glutamine + 5 L-Methionine + 5 L-Arginine + 7 L-Asparagine + 9 L-Serine + 10 L-Proline + 3 L-Tryptophan + 12 L-Valine + 4 L-Tyrosine + 11 L-Threonine in the cytosol. R_llmg_1964_Monomer_degradation, encoded by Clp_Protease_Complex_Enzyme_c.
- BTNt2i_Enzyme → llmg_1964_Monomer_degradation in the cytosol. R_M_BTNt2i_Enzyme_degradation, no gene assigned.
- BZALt_fwd_Enzyme → dummy_assumed_Monomer_degradation in the cytosol. R_M_BZALt_fwd_Enzyme_degradation, no gene assigned.
- BZALt_rvs_Enzyme → dummy_assumed_Monomer_degradation in the cytosol. R_M_BZALt_rvs_Enzyme_degradation, no gene assigned.
- CA2abc1_Enzyme → llmg_0643_Monomer_degradation in the cytosol. R_M_CA2abc1_Enzyme_degradation, no gene assigned.
- 230 ATP C10H12N5O13P3 + 1147 H2O + llmg_0643_Monomer_degradation → 62 L-Alanine + 1147 H+ + 230 Phosphate + 3 L-Cysteine + 40 L-Aspartate + 67 L-Glutamate + 40 L-Phenylalanine + 63 gly + 8 L-Histidine + 75 L-Isoleucine + 63 L-Lysine + 95 L-Leucine + 230 ADP C10H12N5O10P2 + 31 L-Glutamine + 24 L-Methionine + 33 L-Arginine + 46 L-Asparagine + 73 L-Serine + 20 L-Proline + 6 L-Tryptophan + 86 L-Valine + 25 L-Tyrosine + 58 L-Threonine in the cytosol. R_llmg_0643_Monomer_degradation, encoded by Clp_Protease_Complex_Enzyme_c.
- CA2abc_Enzyme → llmg_1086_Monomer_degradation in the cytosol. R_M_CA2abc_Enzyme_degradation, no gene assigned.
- 219 ATP C10H12N5O13P3 + 1095 H2O + llmg_1086_Monomer_degradation → 88 L-Alanine + 1095 H+ + 219 Phosphate + 6 L-Cysteine + 43 L-Aspartate + 63 L-Glutamate + 40 L-Phenylalanine + 51 gly + 3 L-Histidine + 65 L-Isoleucine + 56 L-Lysine + 95 L-Leucine + 219 ADP C10H12N5O10P2 + 42 L-Glutamine + 27 L-Methionine + 29 L-Arginine + 37 L-Asparagine + 59 L-Serine + 28 L-Proline + 6 L-Tryptophan + 73 L-Valine + 15 L-Tyrosine + 51 L-Threonine in the cytosol. R_llmg_1086_Monomer_degradation, encoded by Clp_Protease_Complex_Enzyme_c.
- CARORSr_fwd_Enzyme → llmg_1237_assumed_Monomer_degradation in the cytosol. R_M_CARORSr_fwd_Enzyme_degradation, no gene assigned.
- 78 ATP C10H12N5O13P3 + 389 H2O + llmg_1237_assumed_Monomer_degradation → 17 L-Alanine + 389 H+ + 78 Phosphate + L-Cysteine + 18 L-Aspartate + 20 L-Glutamate + 22 L-Phenylalanine + 23 gly + 6 L-Histidine + 32 L-Isoleucine + 21 L-Lysine + 27 L-Leucine + 78 ADP C10H12N5O10P2 + 8 L-Glutamine + 5 L-Methionine + 11 L-Arginine + 23 L-Asparagine + 22 L-Serine + 15 L-Proline + L-Tryptophan + 20 L-Valine + 13 L-Tyrosine + 7 L-Threonine in the cytosol. R_llmg_1237_Monomer_degradation, encoded by Clp_Protease_Complex_Enzyme_c.
- CARORSr_rvs_Enzyme → llmg_1237_assumed_Monomer_degradation in the cytosol. R_M_CARORSr_rvs_Enzyme_degradation, no gene assigned.
- CBMKr_1_fwd_Enzyme → llmg_2310_2mer_degradation in the cytosol. R_M_CBMKr_1_fwd_Enzyme_degradation, no gene assigned.
- 158 ATP C10H12N5O13P3 + 784 H2O + llmg_2310_2mer_degradation → 56 L-Alanine + 784 H+ + 158 Phosphate + 34 L-Aspartate + 50 L-Glutamate + 20 L-Phenylalanine + 62 gly + 4 L-Histidine + 34 L-Isoleucine + 40 L-Lysine + 52 L-Leucine + 158 ADP C10H12N5O10P2 + 24 L-Glutamine + 20 L-Methionine + 24 L-Arginine + 28 L-Asparagine + 36 L-Serine + 34 L-Proline + 4 L-Tryptophan + 60 L-Valine + 14 L-Tyrosine + 32 L-Threonine in the cytosol. R_llmg_2310_2mer_degradation, encoded by Clp_Protease_Complex_Enzyme_c.
- CBMKr_1_rvs_Enzyme → llmg_2310_2mer_degradation in the cytosol. R_M_CBMKr_1_rvs_Enzyme_degradation, no gene assigned.
- CBMKr_2_fwd_Enzyme → llmg_2309_2mer_degradation in the cytosol. R_M_CBMKr_2_fwd_Enzyme_degradation, no gene assigned.
- 158 ATP C10H12N5O13P3 + 784 H2O + llmg_2309_2mer_degradation → 62 L-Alanine + 784 H+ + 158 Phosphate + 34 L-Aspartate + 48 L-Glutamate + 22 L-Phenylalanine + 44 gly + 2 L-Histidine + 38 L-Isoleucine + 42 L-Lysine + 44 L-Leucine + 158 ADP C10H12N5O10P2 + 24 L-Glutamine + 24 L-Methionine + 24 L-Arginine + 30 L-Asparagine + 26 L-Serine + 40 L-Proline + 4 L-Tryptophan + 64 L-Valine + 10 L-Tyrosine + 46 L-Threonine in the cytosol. R_llmg_2309_2mer_degradation, encoded by Clp_Protease_Complex_Enzyme_c.
- CBMKr_2_rvs_Enzyme → llmg_2309_2mer_degradation in the cytosol. R_M_CBMKr_2_rvs_Enzyme_degradation, no gene assigned.
- CBPS_Enzyme → llmg_0894_4mer_degradation + llmg_1089_4mer_degradation in the cytosol. R_M_CBPS_Enzyme_degradation, no gene assigned.
- 356 ATP C10H12N5O13P3 + 1776 H2O + llmg_0894_4mer_degradation → 88 L-Alanine + 1776 H+ + 356 Phosphate + 12 L-Cysteine + 88 L-Aspartate + 96 L-Glutamate + 68 L-Phenylalanine + 108 gly + 52 L-Histidine + 80 L-Isoleucine + 68 L-Lysine + 96 L-Leucine + 356 ADP C10H12N5O10P2 + 52 L-Glutamine + 48 L-Methionine + 60 L-Arginine + 76 L-Asparagine + 88 L-Serine + 72 L-Proline + 4 L-Tryptophan + 116 L-Valine + 44 L-Tyrosine + 108 L-Threonine in the cytosol. R_llmg_0894_4mer_degradation, encoded by Clp_Protease_Complex_Enzyme_c.
- 1064 ATP C10H12N5O13P3 + 5312 H2O + llmg_1089_4mer_degradation → 376 L-Alanine + 5312 H+ + 1064 Phosphate + 48 L-Cysteine + 248 L-Aspartate + 420 L-Glutamate + 144 L-Phenylalanine + 276 gly + 36 L-Histidine + 364 L-Isoleucine + 248 L-Lysine + 368 L-Leucine + 1064 ADP C10H12N5O10P2 + 124 L-Glutamine + 124 L-Methionine + 180 L-Arginine + 188 L-Asparagine + 220 L-Serine + 184 L-Proline + 8 L-Tryptophan + 316 L-Valine + 132 L-Tyrosine + 248 L-Threonine in the cytosol. R_llmg_1089_4mer_degradation, encoded by Clp_Protease_Complex_Enzyme_c.
- CD2abc1_Enzyme → llmg_0690_assumed_Monomer_degradation in the cytosol. R_M_CD2abc1_Enzyme_degradation, no gene assigned.
- 155 ATP C10H12N5O13P3 + 773 H2O + llmg_0690_assumed_Monomer_degradation → 54 L-Alanine + 773 H+ + 155 Phosphate + L-Cysteine + 27 L-Aspartate + 45 L-Glutamate + 21 L-Phenylalanine + 55 gly + 9 L-Histidine + 68 L-Isoleucine + 40 L-Lysine + 55 L-Leucine + 155 ADP C10H12N5O10P2 + 15 L-Glutamine + 16 L-Methionine + 18 L-Arginine + 28 L-Asparagine + 40 L-Serine + 13 L-Proline + 3 L-Tryptophan + 58 L-Valine + 14 L-Tyrosine + 39 L-Threonine in the cytosol. R_llmg_0690_Monomer_degradation, encoded by Clp_Protease_Complex_Enzyme_c.
- CD2abc2_Enzyme → llmg_0690_assumed_Monomer_degradation in the cytosol. R_M_CD2abc2_Enzyme_degradation, no gene assigned.
- CD2t4_1_Enzyme → llmg_0887_assumed_Monomer_degradation in the cytosol. R_M_CD2t4_1_Enzyme_degradation, no gene assigned.
- 76 ATP C10H12N5O13P3 + 379 H2O + llmg_0887_assumed_Monomer_degradation → 24 L-Alanine + 379 H+ + 76 Phosphate + L-Cysteine + 15 L-Aspartate + 21 L-Glutamate + 22 L-Phenylalanine + 15 gly + 10 L-Histidine + 30 L-Isoleucine + 17 L-Lysine + 44 L-Leucine + 76 ADP C10H12N5O10P2 + 7 L-Glutamine + 3 L-Methionine + 10 L-Arginine + 10 L-Asparagine + 22 L-Serine + 8 L-Proline + 7 L-Tryptophan + 23 L-Valine + 4 L-Tyrosine + 11 L-Threonine in the cytosol. R_llmg_0887_Monomer_degradation, encoded by Clp_Protease_Complex_Enzyme_c.
- CD2t4_2_Enzyme → llmg_1056_assumed_Monomer_degradation in the cytosol. R_M_CD2t4_2_Enzyme_degradation, no gene assigned.
- 79 ATP C10H12N5O13P3 + 392 H2O + llmg_1056_assumed_Monomer_degradation → 23 L-Alanine + 392 H+ + 79 Phosphate + 3 L-Cysteine + 13 L-Aspartate + 26 L-Glutamate + 21 L-Phenylalanine + 24 gly + 7 L-Histidine + 37 L-Isoleucine + 17 L-Lysine + 39 L-Leucine + 79 ADP C10H12N5O10P2 + 6 L-Glutamine + 8 L-Methionine + 10 L-Arginine + 9 L-Asparagine + 23 L-Serine + 5 L-Proline + 23 L-Valine + 7 L-Tyrosine + 13 L-Threonine in the cytosol. R_llmg_1056_Monomer_degradation, encoded by Clp_Protease_Complex_Enzyme_c.
- CD2t4_3_Enzyme → llmg_0322_assumed_Monomer_degradation in the cytosol. R_M_CD2t4_3_Enzyme_degradation, no gene assigned.
- 107 ATP C10H12N5O13P3 + 532 H2O + llmg_0322_assumed_Monomer_degradation → 35 L-Alanine + 532 H+ + 107 Phosphate + 3 L-Cysteine + 22 L-Aspartate + 30 L-Glutamate + 18 L-Phenylalanine + 23 gly + 9 L-Histidine + 37 L-Isoleucine + 23 L-Lysine + 43 L-Leucine + 107 ADP C10H12N5O10P2 + 11 L-Glutamine + 9 L-Methionine + 13 L-Arginine + 24 L-Asparagine + 44 L-Serine + 8 L-Proline + 7 L-Tryptophan + 32 L-Valine + 16 L-Tyrosine + 19 L-Threonine in the cytosol. R_llmg_0322_Monomer_degradation, encoded by Clp_Protease_Complex_Enzyme_c.
- CELBpts_Enzyme → llmg_0127_2mer_degradation + llmg_0126_Monomer_degradation + llmg_0437_Monomer_degradation + llmg_0440_2mer_degradation + llmg_0438_3mer_degradation in the cytosol. R_M_CELBpts_Enzyme_degradation, no gene assigned.
- 27 ATP C10H12N5O13P3 + 133 H2O + llmg_0437_Monomer_degradation → 18 L-Alanine + 133 H+ + 27 Phosphate + L-Cysteine + 8 L-Aspartate + 5 L-Glutamate + 2 L-Phenylalanine + 9 gly + 5 L-Isoleucine + 11 L-Lysine + 9 L-Leucine + 27 ADP C10H12N5O10P2 + 3 L-Glutamine + 9 L-Methionine + L-Arginine + 4 L-Asparagine + 5 L-Serine + 4 L-Proline + 8 L-Valine + 2 L-Tyrosine + 3 L-Threonine in the cytosol. R_llmg_0437_Monomer_degradation, encoded by Clp_Protease_Complex_Enzyme_c.
- 87 ATP C10H12N5O13P3 + 432 H2O + llmg_0438_3mer_degradation → 39 L-Alanine + 432 H+ + 87 Phosphate + 24 L-Aspartate + 30 L-Glutamate + 9 L-Phenylalanine + 27 gly + 9 L-Histidine + 15 L-Isoleucine + 21 L-Lysine + 33 L-Leucine + 87 ADP C10H12N5O10P2 + 27 L-Glutamine + 18 L-Methionine + 12 L-Arginine + 18 L-Asparagine + 15 L-Serine + 3 L-Proline + 3 L-Tryptophan + 21 L-Valine + 9 L-Tyrosine + 15 L-Threonine in the cytosol. R_llmg_0438_3mer_degradation, encoded by Clp_Protease_Complex_Enzyme_c.
- 222 ATP C10H12N5O13P3 + 1110 H2O + llmg_0440_2mer_degradation → 76 L-Alanine + 1110 H+ + 222 Phosphate + 18 L-Aspartate + 22 L-Glutamate + 50 L-Phenylalanine + 94 gly + 14 L-Histidine + 106 L-Isoleucine + 28 L-Lysine + 92 L-Leucine + 222 ADP C10H12N5O10P2 + 34 L-Glutamine + 32 L-Methionine + 12 L-Arginine + 40 L-Asparagine + 32 L-Serine + 54 L-Proline + 20 L-Tryptophan + 78 L-Valine + 26 L-Tyrosine + 62 L-Threonine in the cytosol. R_llmg_0440_2mer_degradation, encoded by Clp_Protease_Complex_Enzyme_c.
- CFAS180_Enzyme → llmg_2161_assumed_Monomer_degradation in the cytosol. R_M_CFAS180_Enzyme_degradation, no gene assigned.
- 99 ATP C10H12N5O13P3 + 495 H2O + llmg_2161_assumed_Monomer_degradation → 26 L-Alanine + 495 H+ + 99 Phosphate + 3 L-Cysteine + 23 L-Aspartate + 36 L-Glutamate + 19 L-Phenylalanine + 32 gly + 13 L-Histidine + 21 L-Isoleucine + 29 L-Lysine + 36 L-Leucine + 99 ADP C10H12N5O10P2 + 15 L-Glutamine + 15 L-Methionine + 12 L-Arginine + 13 L-Asparagine + 21 L-Serine + 12 L-Proline + 5 L-Tryptophan + 24 L-Valine + 24 L-Tyrosine + 18 L-Threonine in the cytosol. R_llmg_2161_Monomer_degradation, encoded by Clp_Protease_Complex_Enzyme_c.
- CGPT_Enzyme → llmg_1604_4mer_degradation in the cytosol. R_M_CGPT_Enzyme_degradation, no gene assigned.
- 396 ATP C10H12N5O13P3 + 1972 H2O + llmg_1604_4mer_degradation → 56 L-Alanine + 1972 H+ + 396 Phosphate + 8 L-Cysteine + 132 L-Aspartate + 84 L-Glutamate + 112 L-Phenylalanine + 52 gly + 12 L-Histidine + 84 L-Isoleucine + 136 L-Lysine + 192 L-Leucine + 396 ADP C10H12N5O10P2 + 52 L-Glutamine + 32 L-Methionine + 80 L-Arginine + 80 L-Asparagine + 104 L-Serine + 52 L-Proline + 28 L-Tryptophan + 96 L-Valine + 128 L-Tyrosine + 60 L-Threonine in the cytosol. R_llmg_1604_4mer_degradation, encoded by Clp_Protease_Complex_Enzyme_c.
- CH4St_fwd_Enzyme → dummy_assumed_Monomer_degradation in the cytosol. R_M_CH4St_fwd_Enzyme_degradation, no gene assigned.
- CH4St_rvs_Enzyme → dummy_assumed_Monomer_degradation in the cytosol. R_M_CH4St_rvs_Enzyme_degradation, no gene assigned.
- CHITN1_Enzyme → llmg_2199_2mer_degradation in the cytosol. R_M_CHITN1_Enzyme_degradation, no gene assigned.
- 246 ATP C10H12N5O13P3 + 1228 H2O + llmg_2199_2mer_degradation → 68 L-Alanine + 1228 H+ + 246 Phosphate + 72 L-Aspartate + 48 L-Glutamate + 40 L-Phenylalanine + 78 gly + 8 L-Histidine + 64 L-Isoleucine + 84 L-Lysine + 58 L-Leucine + 246 ADP C10H12N5O10P2 + 36 L-Glutamine + 14 L-Methionine + 20 L-Arginine + 84 L-Asparagine + 70 L-Serine + 40 L-Proline + 20 L-Tryptophan + 62 L-Valine + 44 L-Tyrosine + 74 L-Threonine in the cytosol. R_llmg_2199_2mer_degradation, encoded by Clp_Protease_Complex_Enzyme_c.
- CHLabc_Enzyme → llmg_1700_2mer_degradation + llmg_1699_assumed_Monomer_degradation in the cytosol. R_M_CHLabc_Enzyme_degradation, no gene assigned.
- 125 ATP C10H12N5O13P3 + 623 H2O + llmg_1699_assumed_Monomer_degradation → 40 L-Alanine + 623 H+ + 125 Phosphate + 20 L-Aspartate + 22 L-Glutamate + 24 L-Phenylalanine + 32 gly + 3 L-Histidine + 53 L-Isoleucine + 36 L-Lysine + 69 L-Leucine + 125 ADP C10H12N5O10P2 + 23 L-Glutamine + 12 L-Methionine + 11 L-Arginine + 25 L-Asparagine + 35 L-Serine + 21 L-Proline + 2 L-Tryptophan + 25 L-Valine + 18 L-Tyrosine + 28 L-Threonine in the cytosol. R_llmg_1699_Monomer_degradation, encoded by Clp_Protease_Complex_Enzyme_c.
- 152 ATP C10H12N5O13P3 + 760 H2O + llmg_1700_2mer_degradation → 40 L-Alanine + 760 H+ + 152 Phosphate + 2 L-Cysteine + 36 L-Aspartate + 46 L-Glutamate + 24 L-Phenylalanine + 28 gly + 12 L-Histidine + 54 L-Isoleucine + 44 L-Lysine + 68 L-Leucine + 152 ADP C10H12N5O10P2 + 32 L-Glutamine + 12 L-Methionine + 22 L-Arginine + 36 L-Asparagine + 38 L-Serine + 20 L-Proline + 2 L-Tryptophan + 42 L-Valine + 14 L-Tyrosine + 38 L-Threonine in the cytosol. R_llmg_1700_2mer_degradation, encoded by Clp_Protease_Complex_Enzyme_c.
- CHORM_Enzyme → llmg_2481_assumed_Monomer_degradation in the cytosol. R_M_CHORM_Enzyme_degradation, no gene assigned.
- 23 ATP C10H12N5O13P3 + 112 H2O + llmg_2481_assumed_Monomer_degradation → 4 L-Alanine + 112 H+ + 23 Phosphate + 5 L-Aspartate + 12 L-Glutamate + 10 L-Isoleucine + 10 L-Lysine + 8 L-Leucine + 23 ADP C10H12N5O10P2 + 9 L-Glutamine + 3 L-Methionine + 7 L-Arginine + 7 L-Asparagine + 3 L-Serine + L-Proline + 4 L-Valine + 3 L-Tyrosine + 4 L-Threonine in the cytosol. R_llmg_2481_Monomer_degradation, encoded by Clp_Protease_Complex_Enzyme_c.
- CHORS_Enzyme → llmg_1934_4mer_degradation in the cytosol. R_M_CHORS_Enzyme_degradation, no gene assigned.
- 388 ATP C10H12N5O13P3 + 1936 H2O + llmg_1934_4mer_degradation → 112 L-Alanine + 1936 H+ + 388 Phosphate + 4 L-Cysteine + 80 L-Aspartate + 144 L-Glutamate + 40 L-Phenylalanine + 156 gly + 28 L-Histidine + 112 L-Isoleucine + 104 L-Lysine + 104 L-Leucine + 388 ADP C10H12N5O10P2 + 52 L-Glutamine + 40 L-Methionine + 104 L-Arginine + 56 L-Asparagine + 104 L-Serine + 56 L-Proline + 8 L-Tryptophan + 124 L-Valine + 44 L-Tyrosine + 80 L-Threonine in the cytosol. R_llmg_1934_4mer_degradation, encoded by Clp_Protease_Complex_Enzyme_c.
- CITt2r_Enzyme → dummy_assumed_Monomer_degradation in the cytosol. R_M_CITt2r_Enzyme_degradation, no gene assigned.
- CITt3_Enzyme → dummy_assumed_Monomer_degradation in the cytosol. R_M_CITt3_Enzyme_degradation, no gene assigned.
- CLPNS_LLA_fwd_Enzyme → llmg_1558_assumed_Monomer_degradation in the cytosol. R_M_CLPNS_LLA_fwd_Enzyme_degradation, no gene assigned.
- 120 ATP C10H12N5O13P3 + 599 H2O + llmg_1558_assumed_Monomer_degradation → 27 L-Alanine + 599 H+ + 120 Phosphate + L-Cysteine + 24 L-Aspartate + 31 L-Glutamate + 28 L-Phenylalanine + 29 gly + 19 L-Histidine + 42 L-Isoleucine + 33 L-Lysine + 51 L-Leucine + 120 ADP C10H12N5O10P2 + 15 L-Glutamine + 12 L-Methionine + 26 L-Arginine + 18 L-Asparagine + 28 L-Serine + 14 L-Proline + 6 L-Tryptophan + 31 L-Valine + 26 L-Tyrosine + 19 L-Threonine in the cytosol. R_llmg_1558_Monomer_degradation, encoded by Clp_Protease_Complex_Enzyme_c.
- CLPNS_LLA_rvs_Enzyme → llmg_1558_assumed_Monomer_degradation in the cytosol. R_M_CLPNS_LLA_rvs_Enzyme_degradation, no gene assigned.
- CLt3r_2_1_Enzyme → llmg_1474_2mer_degradation in the cytosol. R_M_CLt3r_2_1_Enzyme_degradation, no gene assigned.
- 202 ATP C10H12N5O13P3 + 1006 H2O + llmg_1474_2mer_degradation → 86 L-Alanine + 1006 H+ + 202 Phosphate + 2 L-Cysteine + 14 L-Aspartate + 28 L-Glutamate + 62 L-Phenylalanine + 92 gly + 14 L-Histidine + 94 L-Isoleucine + 32 L-Lysine + 102 L-Leucine + 202 ADP C10H12N5O10P2 + 14 L-Glutamine + 18 L-Methionine + 22 L-Arginine + 28 L-Asparagine + 48 L-Serine + 22 L-Proline + 6 L-Tryptophan + 60 L-Valine + 32 L-Tyrosine + 30 L-Threonine in the cytosol. R_llmg_1474_2mer_degradation, encoded by Clp_Protease_Complex_Enzyme_c.
- CLt3r_2_2_Enzyme → llmg_0758_2mer_degradation in the cytosol. R_M_CLt3r_2_2_Enzyme_degradation, no gene assigned.

Subsystem: Protein degradation